Halo_GEM_v1 (Halo-GEM): L-leucine degradation I
Organism: an organism that the file does not name
3 reactions and 5 genes.

1. 4-methyl-2-oxopentanoate dehydrogenase (2KETO-4METHYL-PENTANOATE-DEHYDROG-RXN), EC 1.2.1.25
   4-methyl-2-oxopentanoate + coenzyme A + NAD+ => CO2 + isovaleryl-CoA + NADH  (cytosol)
   Genes: TD01GL001060 or TD01GL000554

2. isovaleryl-CoA dehydrogenase;isovaleryl-CoA:FAD oxidoreductase (RXN0-2301), EC 1.3.8.4
   ETF-Oxidized + isovaleryl-CoA + H+ => 3-methylcrotonyl-CoA + ETF-Reduced  (cytosol)
   Genes: TD01GL002202

3. 3-methylcrotonyl-CoA carboxylase (METHYLCROTONYL-COA-CARBOXYLASE-RXN), EC 6.4.1.4
   3-methylcrotonyl-CoA + ATP + hydrogencarbonate => ADP + H+ + phosphate + 3-methylglutaconyl-CoA  (cytosol)
   Genes: TD01GL002203 or TD01GL002205

Genes: TD01GL002202, TD01GL001060, TD01GL000554, TD01GL002203, TD01GL002205